Pathway: Pentose and glucuronate interconversions - Acinetobacter sp. WCHAc010052
KEGG pathway acwc00040
Organism: Acinetobacter sp. WCHAc010052 (Prokaryotes > Bacteria > other Gammaproteobacteria > Acinetobacter)
Projected from a reference pathway through KEGG orthologs, so not all of it need apply to this organism.
Only part of this genome's gene assignments is listed here.
Class: Metabolism > Carbohydrate metabolism

## Reactions
  D-Glucose 1-phosphate => UDP-glucose. UTP + D-Glucose 1-phosphate <=> Diphosphate + UDP-glucose (R00289, EC 2.7.7.9). Catalysed by UTP--glucose-1-phosphate uridylyltransferase: galU (CDG61_16930).
